5-aminoimidazole ribonucleotide biosynthesis II in an organism or community that the file does not name
Subsystem of output_orthofinder_from_CFT073 (PaulineGHG/aucomana), a genome-scale metabolic model of an organism or community that the file does not name. It holds 4 reactions and 4 genes.

- glycine + 5-phospho-β-D-ribosylamine + ATP → H+ + ADP + phosphate + N1-(5-phospho-β-D-ribosyl)glycinamide in the cytosol. Phosphoribosylamine--glycine ligase, encoded by LF82_1776.
- ATP + 2-(formamido)-N1-(5-phospho-β-D-ribosyl)acetamidine → H+ + ADP + phosphate + 5-amino-1-(5-phospho-β-D-ribosyl)imidazole in the cytosol. Phosphoribosylformylglycinamidine cyclo-ligase, encoded by LF82_1782.
- ATP + L-glutamine + N2-formyl-N1-(5-phospho-β-D-ribosyl)glycinamide + H2O → H+ + L-glutamate + ADP + phosphate + 2-(formamido)-N1-(5-phospho-β-D-ribosyl)acetamidine in the cytosol. Phosphoribosylformylglycinamidine synthase, encoded by LF82_1781.
- 5-phospho-β-D-ribosylamine + L-glutamate + diphosphate ⇌ 5-phospho-α-D-ribose 1-diphosphate + L-glutamine + H2O in the cytosol. Amidophosphoribosyltransferase, encoded by LF82_1778.